One subsystem of Generic genome-scale metabolic model of Homo sapiens (QuantitativeBiology/ai-hackathon-humangem), a genome-scale metabolic model of Homo sapiens: 43 reactions and 81 genes.

1. unspecific monooxygenase (7,8-Epoxy-8Alpha-Hydroperoxytocopherone), EC 1.14.14.1
   H2O + 7,8-Epoxy-8Alpha-Hydroperoxytocopherone ⇌ H2O2 + 5,6-Epoxy-Alpha-Tocopheryl Quinone  (cytosol)
   Evidence: PMID 10385606
   MetaNetX MNXR103659

2. 4Alpha,5-Epoxy-8Alpha-Hydroperoxytocopherone hydrolysis
   H2O + 4Alpha,5-Epoxy-8Alpha-Hydroperoxytocopherone ⇌ H2O2 + 2,3-Epoxy-Alpha-Tocopheryl Quinone  (cytosol)
   Evidence: PMID 10385606
   MetaNetX MNXR103660

3. alpha-tocotrienol to alpha-tocotrienoxyl radical conversion
   alpha-tocotrienol + monodehydroascorbate ⇌ alpha-tocotrienoxyl radical + ascorbate  (cytosol)
   Evidence: PMID 11160563

4. leukotriene-B4 20-monooxygenase (alpha-tocotrienol), EC 1.14.14.94
   alpha-tocotrienol + H+ + NADPH + O2 → 13-hydroxy-alpha-tocotrienol + H2O + NADP+  (endoplasmic reticulum)
   Genes: CYP4F2
   Evidence: PMID 11997390, 10191290, 12368403
   MetaNetX MNXR103914

5. leukotriene-B4 20-monooxygenase (13-hydroxy-alpha-tocotrienol), EC 1.14.14.94
   13-hydroxy-alpha-tocotrienol + H+ + 2 NADPH + 2 O2 → 13-carboxy-alpha-tocotrienol + 3 H2O + 2 NADP+  (endoplasmic reticulum)
   Genes: CYP4F2
   Evidence: PMID 10191290, 11997390, 12368403, 15753130, 18182499
   MetaNetX MNXR103886
   Note: Human liver microsomes form 13'-carboxychromanols from 13'-hydroxychromanols with NADPH alone; NAD+ increases the yield (PMID:11997390, PMID:15753130). CYP4F2 oxidises omega-hydroxy fatty acids to dicarboxylic acids (PMID:18182499), but for those substrates an NAD+-dependent alcohol and aldehyde dehydrogenase route (ALDH3A2) predominates; this route has not been shown for tocopherols.

6. 3-hydroxyacyl-CoA dehydrogenase (13-carboxy-alpha-tocotrienol), EC 1.1.1.35, 1.3.3.6, 2.3.1.176, 2.3.1.16, 3.1.2.2, 4.2.1.17, 5.1.99.4, 6.2.1.-
   13-carboxy-alpha-tocotrienol + ATP + CoA + 2 H2O + NAD+ → 11-carboxy-alpha-tocotrienol + AMP + 2 H+ + NADH + PPi + propanoyl-CoA  (mitochondria)
   Genes: HADHA and HADHB

7. 3-hydroxyacyl-CoA dehydrogenase (11-carboxy-alpha-tocotrienol), EC 1.1.1.35, 1.3.1.34, 1.3.3.6, 2.3.1.16, 3.1.2.2, 3.1.2.27, 4.2.1.17, 5.1.99.4, 5.3.3.8, 6.2.1.-
   11-carboxy-alpha-tocotrienol + ATP + CoA + FAD + 2 H2O + NAD+ → 9-carboxy-alpha-tocotrienol + acetyl-CoA + AMP + FADH2 + 2 H+ + NADH + PPi  (mitochondria)
   Genes: ACADL and HADHA and HADHB
   MetaNetX MNXR205565

8. 9-carboxy-alpha-tocotrienol oxidation
   9-carboxy-alpha-tocotrienol + ATP + CoA + 2 H2O + NAD+ → 7-carboxy-alpha-tocotrienol + AMP + 2 H+ + NADH + PPi + propanoyl-CoA  (mitochondria)
   Genes: ECHS1 and (HADH or HSD17B10) and ACAA2
   Note: Acyl-CoA synthetase and thioesterase steps included in this lumped reaction have no identified enzyme; the thiolase (ACAA2) is inferred from its broad-chain mitochondrial activity.

9. 3-hydroxyacyl-CoA dehydrogenase (7-carboxy-alpha-tocotrienol), EC 1.1.1.35, 1.3.1.34, 1.3.3.6, 2.3.1.16, 3.1.2.2, 3.1.2.27, 4.2.1.17, 5.1.99.4, 5.3.3.8, 6.2.1.-
   7-carboxy-alpha-tocotrienol + ATP + CoA + FAD + 2 H2O + NAD+ + NADPH → 5-carboxy-alpha-chromanol + acetyl-CoA + AMP + FADH2 + H+ + NADH + NADP+ + PPi  (mitochondria)
   Genes: ACADL and DECR1 and (ECI1 or ECI2) and ECHS1 and (HADH or HSD17B10) and ACAA2
   Evidence: PMID 12368403
   Note: The 4-methyl-branched dienoyl intermediate is reduced by DECR1 and isomerised by ECI1/ECI2, as the saturated product (CMBHC) detected in HepG2 cells requires (PMID:12368403); activity of these enzymes on this substrate is inferred. Acyl-CoA synthetase and thioesterase steps included in this lumped reaction have no identified enzyme; the thiolase (ACAA2) is inferred from its broad-chain mitochondrial activity.

10. 3-hydroxyacyl-CoA dehydrogenase (5-carboxy-alpha-chromanol), EC 1.1.1.35, 1.3.3.6, 2.3.1.176, 2.3.1.16, 3.1.2.2, 4.2.1.17, 5.1.99.4, 6.2.1.-
   5-carboxy-alpha-chromanol + ATP + CoA + FAD + 2 H2O + NAD+ → 3-carboxy-alpha-chromanol + AMP + FADH2 + 2 H+ + NADH + PPi + propanoyl-CoA  (mitochondria)
   Genes: AMACR and ACADSB and ECHS1 and (HADH or HSD17B10) and ACAA2
   MetaNetX MNXR205568
   Note: Acyl-CoA synthetase and thioesterase steps included in this lumped reaction have no identified enzyme; the thiolase (ACAA2) is inferred from its broad-chain mitochondrial activity.

11. leukotriene-B4 20-monooxygenase (gamma-tocotrienol), EC 1.14.14.94
   gamma-tocotrienol + H+ + NADPH + O2 → 13-hydroxy-gamma-tocotrienol + H2O + NADP+  (endoplasmic reticulum)
   Genes: CYP4F2
   Evidence: PMID 11997390, 10191290, 12368403
   MetaNetX MNXR205570

12. leukotriene-B4 20-monooxygenase (13-hydroxy-gamma-tocotrienol), EC 1.14.14.94
   13-hydroxy-gamma-tocotrienol + H+ + 2 NADPH + 2 O2 → 13-carboxy-gamma-tocotrienol + 3 H2O + 2 NADP+  (endoplasmic reticulum)
   Genes: CYP4F2
   Evidence: PMID 10191290, 11997390, 12368403, 15753130, 18182499
   MetaNetX MNXR103906
   Note: Human liver microsomes form 13'-carboxychromanols from 13'-hydroxychromanols with NADPH alone; NAD+ increases the yield (PMID:11997390, PMID:15753130). CYP4F2 oxidises omega-hydroxy fatty acids to dicarboxylic acids (PMID:18182499), but for those substrates an NAD+-dependent alcohol and aldehyde dehydrogenase route (ALDH3A2) predominates; this route has not been shown for tocopherols.

13. 13-carboxy-gamma-tocotrienol oxidation
   13-carboxy-gamma-tocotrienol + ATP + CoA + 2 H2O + NAD+ → 11-carboxy-gamma-tocotrienol + AMP + 2 H+ + NADH + PPi + propanoyl-CoA  (mitochondria)
   Genes: HADHA and HADHB

14. 3-hydroxyacyl-CoA dehydrogenase (11-carboxy-gamma-tocotrienol), EC 1.1.1.35, 1.3.1.34, 1.3.3.6, 2.3.1.16, 3.1.2.2, 3.1.2.27, 4.2.1.17, 5.1.99.4, 5.3.3.8, 6.2.1.-
   11-carboxy-gamma-tocotrienol + ATP + CoA + FAD + 2 H2O + NAD+ → 9-carboxy-gamma-tocotrienol + acetyl-CoA + AMP + FADH2 + 2 H+ + NADH + PPi  (mitochondria)
   Genes: ACADL and HADHA and HADHB

15. 3-hydroxyacyl-CoA dehydrogenase (9-carboxy-gamma-tocotrienol), EC 1.1.1.35, 1.3.3.6, 2.3.1.176, 2.3.1.16, 3.1.2.2, 4.2.1.17, 5.1.99.4, 6.2.1.-
   9-carboxy-gamma-tocotrienol + ATP + CoA + 2 H2O + NAD+ → 7-carboxy-gamma-tocotrienol + AMP + 2 H+ + NADH + PPi + propanoyl-CoA  (mitochondria)
   Genes: ECHS1 and (HADH or HSD17B10) and ACAA2
   Note: Acyl-CoA synthetase and thioesterase steps included in this lumped reaction have no identified enzyme; the thiolase (ACAA2) is inferred from its broad-chain mitochondrial activity.

16. 3-hydroxyacyl-CoA dehydrogenase (7-carboxy-gamma-tocotrienol), EC 1.1.1.35, 1.3.1.34, 1.3.3.6, 2.3.1.16, 3.1.2.2, 3.1.2.27, 4.2.1.17, 5.1.99.4, 5.3.3.8, 6.2.1.-
   7-carboxy-gamma-tocotrienol + ATP + CoA + FAD + 2 H2O + NAD+ + NADPH → 5-carboxy-gamma-chromanol + acetyl-CoA + AMP + FADH2 + H+ + NADH + NADP+ + PPi  (mitochondria)
   Genes: ACADL and DECR1 and (ECI1 or ECI2) and ECHS1 and (HADH or HSD17B10) and ACAA2
   Evidence: PMID 12368403
   Note: The 4-methyl-branched dienoyl intermediate is reduced by DECR1 and isomerised by ECI1/ECI2, as the saturated product (CMBHC) detected in HepG2 cells requires (PMID:12368403); activity of these enzymes on this substrate is inferred. Acyl-CoA synthetase and thioesterase steps included in this lumped reaction have no identified enzyme; the thiolase (ACAA2) is inferred from its broad-chain mitochondrial activity.

17. 3-hydroxyacyl-CoA dehydrogenase (5-carboxy-gamma-chromanol), EC 1.1.1.35, 1.3.3.6, 2.3.1.176, 2.3.1.16, 3.1.2.2, 4.2.1.17, 5.1.99.4, 6.2.1.-
   5-carboxy-gamma-chromanol + ATP + CoA + FAD + 2 H2O + NAD+ → AMP + FADH2 + gamma-carboxyethyl-hydroxychroman + 2 H+ + NADH + PPi + propanoyl-CoA  (mitochondria)
   Genes: AMACR and ACADSB and ECHS1 and (HADH or HSD17B10) and ACAA2
   Note: Acyl-CoA synthetase and thioesterase steps included in this lumped reaction have no identified enzyme; the thiolase (ACAA2) is inferred from its broad-chain mitochondrial activity.

18. 5-nitro-gamma-tocopherol to gamma-tocopheroxyl-radical conversion
   5-nitro-gamma-tocopherol ⇌ gamma-tocopheroxyl-radical + nitrite  (cytosol)
   Evidence: PMID 11890747, 9789014
   MetaNetX MNXR103719

19. acyl-CoA oxidase (gamma-tocopheroxyl-radical), EC 1.3.3.6
   gamma-tocopheroxyl-radical + H2O ⇌ 8alpha-hydroxy-gamma-tocopherone + H+  (cytosol)
   Evidence: PMID 10385606, 11722951, 9789014
   MetaNetX MNXR103991

20. 8alpha-hydroxy-gamma-tocopherone to gamma-tocopheroxyl-radical conversion
   8alpha-hydroxy-gamma-tocopherone ⇌ gamma-tocopheroxyl-radical + hydroxide  (cytosol)
   Evidence: PMID 10385606, 9789014, 11722951
   MetaNetX MNXR103991

21. gamma-tocopheroxyl-radical to gamma-tocopherol conversion
   gamma-tocopheroxyl-radical + H+ ⇌ gamma-tocopherol  (cytosol)
   Evidence: PMID 9789014

22. 5-nitro-gamma-tocopherol hydrolysis
   5-nitro-gamma-tocopherol + H2O ⇌ gamma-tocopherol + H+ + peroxynitrite  (cytosol)
   Evidence: PMID 11890747
   MetaNetX MNXR103760

23. 8alpha-hydroxy-gamma-tocopherone to gamma-tocopheryl-quinone conversion
   8alpha-hydroxy-gamma-tocopherone ⇌ gamma-tocopheryl-quinone  (cytosol)
   Evidence: PMID 9789014, 11722951
   MetaNetX MNXR103866

24. nitrosoperoxycarbonate decarboxylation
   nitrosoperoxycarbonate → CO2 + peroxynitrite  (cytosol)
   Evidence: PMID 9425126
   MetaNetX MNXR103696

25. leukotriene-B4 20-monooxygenase (gamma-tocopherol), EC 1.14.14.94
   gamma-tocopherol + H+ + NADPH + O2 → 13-hydroxy-gamma-tocopherol + H2O + NADP+  (endoplasmic reticulum)
   Genes: CYP4F2
   Evidence: PMID 11997390
   Rhea 45113, 45112; MetaNetX MNXR206550

26. leukotriene-B4 20-monooxygenase (13-hydroxy-gamma-tocopherol), EC 1.14.14.94
   13-hydroxy-gamma-tocopherol + H+ + 2 NADPH + 2 O2 → 13-carboxy-gamma-tocopherol + 3 H2O + 2 NADP+  (endoplasmic reticulum)
   Genes: CYP4F2
   Evidence: PMID 11997390, 15753130, 18182499
   MetaNetX MNXR103666
   Note: Human liver microsomes form 13'-carboxychromanols from 13'-hydroxychromanols with NADPH alone; NAD+ increases the yield (PMID:11997390, PMID:15753130). CYP4F2 oxidises omega-hydroxy fatty acids to dicarboxylic acids (PMID:18182499), but for those substrates an NAD+-dependent alcohol and aldehyde dehydrogenase route (ALDH3A2) predominates; this route has not been shown for tocopherols.

27. 13-carboxy-gamma-tocopherol oxidation
   13-carboxy-gamma-tocopherol + ATP + CoA + FAD + 2 H2O + NAD+ → 11-carboxy-gamma-chromanol + AMP + FADH2 + 2 H+ + NADH + PPi + propanoyl-CoA  (mitochondria)
   Genes: ACADL and HADHA and HADHB
   MetaNetX MNXR205580
   Note: C12' of 13'-carboxy-tocopherol is a stereocentre; its configuration after CYP4F2 omega-hydroxylation is not known, so whether AMACR is needed in this round is not known.

28. 3-hydroxyacyl-CoA dehydrogenase (11-carboxy-gamma-chromanol), EC 1.1.1.35, 1.3.3.6, 2.3.1.176, 2.3.1.16, 3.1.2.2, 4.2.1.17, 5.1.99.4, 6.2.1.-
   11-carboxy-gamma-chromanol + ATP + CoA + FAD + 2 H2O + NAD+ → 9-carboxy-gamma-chromanol + acetyl-CoA + AMP + FADH2 + 2 H+ + NADH + PPi  (mitochondria)
   Genes: ACADL and HADHA and HADHB

29. 3-hydroxyacyl-CoA dehydrogenase (9-carboxy-gamma-chromanol), EC 1.1.1.35, 1.3.3.6, 2.3.1.176, 2.3.1.16, 3.1.2.2, 4.2.1.17, 5.1.99.4, 6.2.1.-
   9-carboxy-gamma-chromanol + ATP + CoA + FAD + 2 H2O + NAD+ → 7-carboxy-gamma-chromanol + AMP + FADH2 + 2 H+ + NADH + PPi + propanoyl-CoA  (mitochondria)
   Genes: AMACR and ACADL and ECHS1 and (HADH or HSD17B10) and ACAA2
   Note: Acyl-CoA synthetase and thioesterase steps included in this lumped reaction have no identified enzyme; the thiolase (ACAA2) is inferred from its broad-chain mitochondrial activity.

30. 3-hydroxyacyl-CoA dehydrogenase (7-carboxy-gamma-chromanol), EC 1.1.1.35, 1.3.3.6, 2.3.1.176, 2.3.1.16, 3.1.2.2, 4.2.1.17, 5.1.99.4, 6.2.1.-
   7-carboxy-gamma-chromanol + ATP + CoA + FAD + 2 H2O + NAD+ → 5-carboxy-gamma-chromanol + acetyl-CoA + AMP + FADH2 + 2 H+ + NADH + PPi  (mitochondria)
   Genes: ACADL and ECHS1 and (HADH or HSD17B10) and ACAA2
   Note: Acyl-CoA synthetase and thioesterase steps included in this lumped reaction have no identified enzyme; the thiolase (ACAA2) is inferred from its broad-chain mitochondrial activity.

31. leukotriene-B4 20-monooxygenase (alpha-tocopherol), EC 1.14.14.94
   alpha-tocopherol + H+ + NADPH + O2 → 13-hydroxy-alpha-tocopherol + H2O + NADP+  (endoplasmic reticulum)
   Genes: CYP4F2
   Evidence: PMID 11997390
   MetaNetX MNXR146285

32. leukotriene-B4 20-monooxygenase (13-hydroxy-alpha-tocopherol), EC 1.14.14.94
   13-hydroxy-alpha-tocopherol + H+ + 2 NADPH + 2 O2 → 13-carboxy-alpha-tocopherol + 3 H2O + 2 NADP+  (endoplasmic reticulum)
   Genes: CYP4F2
   Evidence: PMID 11997390, 15753130, 18182499
   MetaNetX MNXR103662
   Note: Human liver microsomes form 13'-carboxychromanols from 13'-hydroxychromanols with NADPH alone; NAD+ increases the yield (PMID:11997390, PMID:15753130). CYP4F2 oxidises omega-hydroxy fatty acids to dicarboxylic acids (PMID:18182499), but for those substrates an NAD+-dependent alcohol and aldehyde dehydrogenase route (ALDH3A2) predominates; this route has not been shown for tocopherols.

33. 13-carboxy-alpha-tocopherol oxidation
   13-carboxy-alpha-tocopherol + ATP + CoA + FAD + 2 H2O + NAD+ → 11-carboxy-alpha-chromanol + AMP + FADH2 + 2 H+ + NADH + PPi + propanoyl-CoA  (mitochondria)
   Genes: ACADL and HADHA and HADHB
   MetaNetX MNXR205585
   Note: C12' of 13'-carboxy-tocopherol is a stereocentre; its configuration after CYP4F2 omega-hydroxylation is not known, so whether AMACR is needed in this round is not known.

34. 3-hydroxyacyl-CoA dehydrogenase (11-carboxy-alpha-chromanol), EC 1.1.1.35, 1.3.3.6, 2.3.1.176, 2.3.1.16, 3.1.2.2, 4.2.1.17, 5.1.99.4, 6.2.1.-
   11-carboxy-alpha-chromanol + ATP + CoA + FAD + 2 H2O + NAD+ → 9-carboxy-alpha-chromanol + acetyl-CoA + AMP + FADH2 + 2 H+ + NADH + PPi  (mitochondria)
   Genes: ACADL and HADHA and HADHB
   MetaNetX MNXR205586

35. 3-hydroxyacyl-CoA dehydrogenase (9-carboxy-alpha-chromanol), EC 1.1.1.35, 1.3.3.6, 2.3.1.176, 2.3.1.16, 3.1.2.2, 4.2.1.17, 5.1.99.4, 6.2.1.-
   9-carboxy-alpha-chromanol + ATP + CoA + FAD + 2 H2O + NAD+ → 7-carboxy-alpha-chromanol + AMP + FADH2 + 2 H+ + NADH + PPi + propanoyl-CoA  (mitochondria)
   Genes: AMACR and ACADL and ECHS1 and (HADH or HSD17B10) and ACAA2
   MetaNetX MNXR205587
   Note: Acyl-CoA synthetase and thioesterase steps included in this lumped reaction have no identified enzyme; the thiolase (ACAA2) is inferred from its broad-chain mitochondrial activity.

36. 7-carboxy-alpha-chromanol oxidation
   7-carboxy-alpha-chromanol + ATP + CoA + FAD + 2 H2O + NAD+ → 5-carboxy-alpha-chromanol + acetyl-CoA + AMP + FADH2 + 2 H+ + NADH + PPi  (mitochondria)
   Genes: ACADL and ECHS1 and (HADH or HSD17B10) and ACAA2
   MetaNetX MNXR205588
   Note: Acyl-CoA synthetase and thioesterase steps included in this lumped reaction have no identified enzyme; the thiolase (ACAA2) is inferred from its broad-chain mitochondrial activity.

37. 8alpha-hydroxytocopherone to alpha-tocopheryl quinone conversion
   8alpha-hydroxytocopherone ⇌ alpha-tocopheryl quinone  (cytosol)
   Evidence: PMID 10385606, 10385606
   MetaNetX MNXR103658

38. alpha-tocopheryl quinone reduction
   alpha-tocopheryl quinone + H+ + NADPH → alpha-tocopheryl hydroquinone + NADP+  (cytosol)
   Genes: CBR1 or NQO1
   Evidence: PMID 9223282, 7005231, 16569397
   MetaNetX MNXR103652

39. NADH:ubiquinone oxidoreductase (alpha-tocopheryl quinone), EC 7.1.1.2
   alpha-tocopheryl quinone [cytosol] + 5 H+ [mitochondria] + NADH [mitochondria] → alpha-tocopheryl hydroquinone [cytosol] + 4 H+ [inner mitochondria] + NAD+ [mitochondria]
   Genes: NDUFAB1 and NDUFS1 and NDUFB4 and NDUFB2 and NDUFB7 and NDUFC1 and NDUFS8 and NDUFS7 and NDUFB3 and NDUFA8 and NDUFA1 and NDUFA5 and NDUFA10 and NDUFA2 and NDUFB5 and NDUFA9 and NDUFB10 and NDUFS6 and NDUFB11 and NDUFB9 and NDUFC2 and NDUFS2 and NDUFV3 and NDUFS4 and NDUFB6 and NDUFB8 and NDUFV1 and NDUFS5 and NDUFA3 and NDUFA11 and NDUFV2 and NDUFB1 and NDUFA12 and NDUFA6 and NDUFA13 and COXFA4 and MT-ND6 and MT-ND2 and MT-ND5 and MT-ND3 and MT-ND4 and MT-ND1 and MT-ND4L and NDUFS3 and NDUFA7
   Evidence: PMID 16569397
   MetaNetX MNXR103652

40. glucuronosyltransferase (gamma-carboxyethyl-hydroxychroman), EC 2.4.1.17
   gamma-carboxyethyl-hydroxychroman + UDP-glucuronate → gamma-CEHC-glucuronide + UDP  (cytosol)
   Genes: UGT2B10 or UGT2A3 or UGT2B28 or UGT3A1 or UGT2B4 or UGT1A6 or UGT3A2 or UGT2B7 or UGT2A1 or UGT2B15 or UGT2B17 or UGT2B11 or UGT1A5 or UGT1A9 or UGT1A1 or UGT1A8 or UGT1A10 or UGT1A3 or UGT1A7 or UGT1A4
   Evidence: PMID 10191290
   MetaNetX MNXR103668

41. klotho (gamma-CEHC-glucuronide), EC 3.2.1.31
   gamma-CEHC-glucuronide + H2O ⇌ gamma-carboxyethyl-hydroxychroman + glucuronate + H+  (cytosol)
   Genes: KL
   Evidence: PMID 10191290, 10191290

42. glucuronosyltransferase (3-carboxy-alpha-chromanol), EC 2.4.1.17
   3-carboxy-alpha-chromanol + UDP-glucuronate → alpha-CEHC-glucuronide + UDP  (cytosol)
   Genes: UGT2B10 or UGT2A3 or UGT2B28 or UGT3A1 or UGT2B4 or UGT1A6 or UGT3A2 or UGT2B7 or UGT2A1 or UGT2B15 or UGT2B17 or UGT2B11 or UGT1A5 or UGT1A9 or UGT1A1 or UGT1A8 or UGT1A10 or UGT1A3 or UGT1A7 or UGT1A4
   Evidence: PMID 10191290
   MetaNetX MNXR143336

43. klotho (alpha-CEHC-glucuronide), EC 3.2.1.31
   alpha-CEHC-glucuronide + H2O → 3-carboxy-alpha-chromanol + glucuronate + H+  (cytosol)
   Genes: KL
   Evidence: PMID 10191290, 11818531, 11087858, 10690708

Subsystem: Vitamin E metabolism